A KEGG organism pathway
Organism: Sphingobium sp. RSMS (Prokaryotes > Bacteria > Alphaproteobacteria > Sphingobium)
Genes are placed on KEGG's reference pathway by orthology. The organism may not use every step.
Only part of this genome's gene assignments is listed here.

[Reactions]
Sulfate => Adenylyl sulfate. ATP + Sulfate <=> Diphosphate + Adenylyl sulfate (R00529, EC 2.7.7.4). Catalysed by bifunctional enzyme CysN/CysC: cysN (EGM87_18585); sulfate adenylyltransferase subunit 2: cysD (EGM87_18590).
Adenylyl sulfate => 3'-Phosphoadenylyl sulfate. ATP + Adenylyl sulfate <=> ADP + 3'-Phosphoadenylyl sulfate (R00509, EC 2.7.1.25). Catalysed by bifunctional enzyme CysN/CysC: cysN.

Name of this pathway: Sulfur cycle - Sphingobium sp. RSMS
KEGG pathway sprs01320
Class: Pathway map

[Modules complete in this genome]
Cysteine biosynthesis, serine => cysteine (M00021)
